Pentose phosphate pathway in Prevotella sp. CAG:732
Subsystem of 1262934.0 (lanl/friendlyNets), a genome-scale metabolic model of Prevotella sp. CAG:732. It holds 9 reactions and 8 genes.
The model file names no subsystems; reactions are grouped by the subsystem or pathway that their identifiers have in BiGG, VMH, KEGG or MetaCyc, so a group may be only a fragment of its pathway.

1. ATP:D-ribose 5-phosphotransferase, EC 2.7.1.15
   D-Ribose + ATP -> ribose-5-phosphate + ADP + H+  (cytosol)
   Genes: CDD17723.1

2. ATP:D-ribose-5-phosphate diphosphotransferase, EC 2.7.6.1
   ATP + ribose-5-phosphate <-> AMP + H+ + PRPP  (cytosol)
   Genes: CDD21122.1

3. Sedoheptulose-7-phosphate:D-glyceraldehyde-3-phosphate glycolaldehyde transferase, EC 2.2.1.1
   Sedoheptulose7-phosphate + Glyceraldehyde3-phosphate <-> ribose-5-phosphate + D-Xylulose5-phosphate  (cytosol)
   Genes: CDD19543.1

4. D-Ribulose-5-phosphate 3-epimerase, EC 5.1.3.1
   D-Ribulose5-phosphate <-> D-Xylulose5-phosphate  (cytosol)
   Genes: CDD18277.1

5. ATP:2-dehydro-3-deoxy-D-gluconate 6-phosphotransferase, EC 2.7.1.178, 2.7.1.45
   ATP + 2-keto-3-deoxygluconate -> ADP + H+ + 2-Keto-3-deoxy-6-phosphogluconate  (cytosol)
   Genes: CDD19935.1 or CDD20074.1

6. 2-dehydro-3-deoxy-D-gluconate-6-phosphate D-glyceraldehyde-3-phosphate-lyase, EC 4.1.2.-, 4.1.2.14
   2-Keto-3-deoxy-6-phosphogluconate <-> Pyruvate + Glyceraldehyde3-phosphate  (cytosol)
   Genes: CDD19934.1

7. 2-deoxy-D-ribose-5-phosphate acetaldehyde-lyase (D-glyceraldehyde-3-phosphate-forming), EC 4.1.2.4
   deoxyribose-5-phosphate <-> Acetaldehyde + Glyceraldehyde3-phosphate  (cytosol)
   Genes: CDD17197.1

8. 2-Deoxy-D-ribose 1-phosphate 1,5-phosphomutase, EC 5.4.2.7
   deoxyribose-1-phosphate -> deoxyribose-5-phosphate  (cytosol)

9. Deoxyribokinase, EC 2.7.1.15
   ADP + H+ + deoxyribose-5-phosphate <-> Thyminose + ATP  (cytosol)
   Genes: CDD17723.1

Genes: CDD19934.1, CDD17723.1, CDD19935.1, CDD20074.1, CDD18277.1, CDD17197.1, CDD21122.1, CDD19543.1